One subsystem of iDJ1518 (MetaSys-LISBP/ethanolamine_metabolism), a genome-scale metabolic model of Escherichia coli str. K-12 substr. MG1655: 276 reactions and 9 genes (part 1 of 2).
The model file names no subsystems; reactions are grouped by the subsystem or pathway that their identifiers have in BiGG, VMH, KEGG or MetaCyc, so a group may be only a fragment of its pathway.

reaction | equation | compartment | EC | gene rule | PMID
(R)-Propane-1,2-diol transport via diffusion (extracellular to periplasm) | (R)-Propane-1,2-diol [extracellular space] <=> (R)-Propane-1,2-diol [periplasm] | several | - | phoE or ompF or ompN or ompC | -
(S)-Propane-1,2-diol transport via diffusion (extracellular to periplasm) | (S)-Propane-1,2-diol [extracellular space] <=> (S)-Propane-1,2-diol [periplasm] | several | - | phoE or ompF or ompN or ompC | -
23cAMP transport via diffusion (extracellular to periplasm) | 2',3'-Cyclic AMP [extracellular space] <=> 2',3'-Cyclic AMP [periplasm] | several | - | phoE or ompF or ompN or ompC | -
23cCMP transport via diffusion (extracellular to periplasm) | 2',3'-Cyclic CMP [extracellular space] <=> 2',3'-Cyclic CMP [periplasm] | several | - | phoE or ompF or ompN or ompC | -
23cGMP transport via diffusion (extracellular to periplasm) | 2',3'-Cyclic GMP [extracellular space] <=> 2',3'-Cyclic GMP [periplasm] | several | - | phoE or ompF or ompN or ompC | -
23cUMP transport via diffusion (extracellular to periplasm) | 2',3'-Cyclic UMP [extracellular space] <=> 2',3'-Cyclic UMP [periplasm] | several | - | phoE or ompF or ompN or ompC | -
2,3-diaminopropionate transport via diffusion | 2,3-diaminopropionate [extracellular space] <=> 2,3-diaminopropionate [periplasm] | several | - | phoE or ompF or ompN or ompC | -
Meso-2,6-Diaminoheptanedioate transport via diffusion (extracellular to periplasm) | Meso-2,6-Diaminoheptanedioate [extracellular space] <=> Meso-2,6-Diaminoheptanedioate [periplasm] | several | - | phoE or ompF or ompN or ompC | -
Dihydroxyphenylacetaldehyde transport via diffusion (extracellular to periplasm) | 3,4-Dihydroxyphenylacetaldehyde [extracellular space] <=> 3,4-Dihydroxyphenylacetaldehyde [periplasm] | several | - | phoE or ompF or ompN or ompC | -
3AMP transport via diffusion (extracellular to periplasm) | 3 AMP [extracellular space] <=> 3 AMP [periplasm] | several | - | phoE or ompF or ompN or ompC | -
3CMP transport via diffusion (extracellular to periplasm) | 3 CMP [extracellular space] <=> 3 CMP [periplasm] | several | - | phoE or ompF or ompN or ompC | -
3GMP transport via diffusion (extracellular to periplasm) | Guanosine 3 phosphate [extracellular space] <=> Guanosine 3 phosphate [periplasm] | several | - | phoE or ompF or ompN or ompC | -
3-hydroxypropionate transport via diffusion (extracellular to periplasm) | 3-Hydroxypropanoate [extracellular space] <=> 3-Hydroxypropanoate [periplasm] | several | - | ompN or ompF or ompC or phoE | -
LalaDgluMdap (tripeptide) transport via diffusion (extracellular to periplasm) | L-alanine-D-glutamate-meso-2,6-diaminoheptanedioate [extracellular space] <=> L-alanine-D-glutamate-meso-2,6-diaminoheptanedioate [periplasm] | several | - | phoE or ompF or ompN or ompC | -
3UMP transport via diffusion (extracellular to periplasm) | 3 UMP [extracellular space] <=> 3 UMP [periplasm] | several | - | phoE or ompF or ompN or ompC | -
4-hydroxyphenylacetaldehyde transport via diffusion (extracellular to periplasm) | 4-Hydroxyphenylacetaldehyde [extracellular space] <=> 4-Hydroxyphenylacetaldehyde [periplasm] | several | - | phoE or ompF or ompN or ompC | -
LalaDgluMdapDala (pentapeptide) transport via diffusion (extracellular to periplasm) | L-alanine-D-glutamate-meso-2,6-diaminoheptanedioate-D-alanine [extracellular space] <=> L-alanine-D-glutamate-meso-2,6-diaminoheptanedioate-D-alanine [periplasm] | several | - | phoE or ompF or ompN or ompC | -
5-Dehydro-D-gluconate transport via diffusion (extracellular to periplasm) | 5-Dehydro-D-gluconate [extracellular space] <=> 5-Dehydro-D-gluconate [periplasm] | several | - | ompN or phoE or ompF or ompC | -
5-Methylthio-D-ribose transport via proton diffusion (extracellular to periplasm) | 5-Methylthio-D-ribose [extracellular space] <=> 5-Methylthio-D-ribose [periplasm] | several | - | ompN or ompF or ompC or phoE | -
4-aminobutyrate transport via diffusion (extracellular to periplasm) | 4-Aminobutanoate [extracellular space] <=> 4-Aminobutanoate [periplasm] | several | - | phoE or ompF or ompN or ompC | -
Acetoacetate transport via diffusion (extracellular to periplasm) | Acetoacetate [extracellular space] <=> Acetoacetate [periplasm] | several | - | phoE or ompF or ompN or ompC | -
Acetaldehyde transport via diffusion (extracellular to periplasm) | Acetaldehyde [extracellular space] <=> Acetaldehyde [periplasm] | several | - | phoE or ompF or ompN or ompC | -
N-acetyl-D-galactosamine 1-phosphate transport via diffusion (extracellular to periplasm) | N-Acetyl-D-galactosamine 1-phosphate [extracellular space] <=> N-Acetyl-D-galactosamine 1-phosphate [periplasm] | several | - | phoE or ompF or ompN or ompC | -
N-acetyl-D-galactosamine transport via diffusion (extracellular to periplasm) | N-Acetyl-D-galactosamine [extracellular space] <=> N-Acetyl-D-galactosamine [periplasm] | several | - | phoE or ompF or ompN or ompC | -
N-acetyl-D-glucosamine 1-phosphate transport via diffusion (extracellular to periplasm) | N-Acetyl-D-glucosamine 1-phosphate [extracellular space] <=> N-Acetyl-D-glucosamine 1-phosphate [periplasm] | several | - | phoE or ompF or ompN or ompC | -
N-Acetyl-D-glucosamine transport via diffusion (extracellular to periplasm) | N-Acetyl-D-glucosamine [extracellular space] <=> N-Acetyl-D-glucosamine [periplasm] | several | - | phoE or ompF or ompN or ompC | -
N-acetyl-D-mannosamine transport via diffusion (extracellular to periplasm) | N-Acetyl-D-mannosamine [extracellular space] <=> N-Acetyl-D-mannosamine [periplasm] | several | - | ompC or phoE or ompF or ompN | -
N-acetylmuramate transport via diffusion (extracellular to periplasm) | N-Acetylmuramate [extracellular space] => N-Acetylmuramate [periplasm] | several | - | phoE or ompF or ompN or ompC | -
O-Acetyl-L-serine transport via diffusion (extracellular to periplasm) | O-Acetyl-L-serine [extracellular space] <=> O-Acetyl-L-serine [periplasm] | several | - | ompN or ompC or phoE or ompF | -
Acetate transport via diffusion (extracellular to periplasm) | Acetate [extracellular space] <=> Acetate [periplasm] | several | - | phoE or ompF or ompN or ompC | -
Adenine transport via diffusion (extracellular to periplasm) | Adenine [extracellular space] <=> Adenine [periplasm] | several | - | phoE or ompF or ompN or ompC | -
Agmatine transport via diffusion (extracellular to periplasm) | Agmatine [extracellular space] <=> Agmatine [periplasm] | several | - | phoE or ompF or ompN or ompC | -
Alpha-ketoglutarate transport via diffusion (extracellular to periplasm) | 2-Oxoglutarate [extracellular space] <=> 2-Oxoglutarate [periplasm] | several | - | phoE or ompF or ompN or ompC | -
D-alanyl-D-alanine (DalaDala) transport via diffusion (extracellular to periplasm) | D-Alanyl-D-alanine [extracellular space] <=> D-Alanyl-D-alanine [periplasm] | several | - | phoE or ompF or ompN or ompC | -
L-alanine transport via diffusion (extracellular to periplasm) | L-Alanine [extracellular space] <=> L-Alanine [periplasm] | several | - | phoE or ompN or ompC or ompF | -
Allantoin transport via diffusion (extracellular to periplasm) | Allantoin [extracellular space] <=> Allantoin [periplasm] | several | - | phoE or ompF or ompN or ompC | -
Allose transport via diffusion (extracellular to periplasm) | D-Allose [extracellular space] <=> D-Allose [periplasm] | several | - | ompF or phoE or ompN or ompC | -
AMP transport via diffusion (extracellular to periplasm) | AMP [extracellular space] <=> AMP [periplasm] | several | - | ompC or phoE or ompF or ompN | -
GlcNAc-anhMurNAc transport via diffusion (extracellular to periplasm) | N-Acetyl-D-glucosamine(anhydrous)N-Acetylmuramic acid [extracellular space] <=> N-Acetyl-D-glucosamine(anhydrous)N-Acetylmuramic acid [periplasm] | several | - | phoE or ompF or ompN or ompC | -
Arbutin transport via diffusion (extracellular to periplasm) | Arbutin [extracellular space] => Arbutin [periplasm] | several | - | ompC or ompF or ompN or phoE | -
L-arabinose transport via diffusion (extracellular to periplasm) | L-Arabinose [extracellular space] <=> L-Arabinose [periplasm] | several | - | phoE or ompF or ompN or ompC | -
L-arginine transport via diffusion (extracellular to periplasm) | L-Arginine [extracellular space] <=> L-Arginine [periplasm] | several | - | phoE or ompF or ompN or ompC | -
L-ascorbate transport via diffusion (extracellular to periplasm) | L-Ascorbate [extracellular space] <=> L-Ascorbate [periplasm] | several | - | phoE or ompF or ompN or ompC | -
L-asparagine transport via diffusion (extracellular to periplasm) | L-Asparagine [extracellular space] <=> L-Asparagine [periplasm] | several | - | phoE or ompF or ompN or ompC | -
Arsenite transport via diffusion (extracellular to periplasm) | Arsenite [extracellular space] <=> Arsenite [periplasm] | several | - | phoE or ompF or ompN or ompC | -
L-aspartate transport via diffusion (extracellular to periplasm) | L-Aspartate [extracellular space] <=> L-Aspartate [periplasm] | several | - | phoE or ompF or ompN or ompC | -
Beta-alanine transport via diffusion (extracellular to periplasm) | Beta-Alanine [extracellular space] <=> Beta-Alanine [periplasm] | several | - | phoE or ompF or ompN or ompC | -
Biotin transport via diffusion (extracellular to periplasm) | Biotin [extracellular space] <=> Biotin [periplasm] | several | - | ompC or ompN or phoE or ompF | -
Butanesulfonate transport via diffusion (extracellular to periplasm) | Butanesulfonate [extracellular space] <=> Butanesulfonate [periplasm] | several | - | phoE or ompF or ompN or ompC | -
Butyrate transport via diffusion (extracellular to periplasm) | Butyrate (n-C4:0) [extracellular space] <=> Butyrate (n-C4:0) [periplasm] | several | - | phoE or ompF or ompN or ompC | -
Calcium (Ca+2) transport via diffusion (extracellular to periplasm) | Calcium [extracellular space] <=> Calcium [periplasm] | several | 3.6.3.8 | phoE or ompF or ompN or ompC | -
Cadmium (Cd+2) transport via diffusion (extracellular to periplasm) | Cadmium [extracellular space] <=> Cadmium [periplasm] | several | - | phoE or ompF or ompN or ompC | -
L-Cysteinylglycine transport via diffusion (extracellular to periplasm) | Cys Gly [extracellular space] <=> Cys Gly [periplasm] | several | - | phoE or ompF or ompN or ompC | -
Choline transport via diffusion (extracellular to periplasm) | Choline [extracellular space] <=> Choline [periplasm] | several | - | phoE or ompF or ompN or ompC | -
Chitobiose transport via diffusion (extracellular to periplasm) | N,N'-diacetylchitobiose [extracellular space] <=> N,N'-diacetylchitobiose [periplasm] | several | - | ompC or ompF or ompN or phoE or chiP | -
Citrate transport via diffusion (extracellular to periplasm) | Citrate [extracellular space] <=> Citrate [periplasm] | several | - | phoE or ompF or ompN or ompC | -
Cellobiose transport transport via diffusion extracellular to periplasm | Cellobiose [extracellular space] <=> Cellobiose [periplasm] | several | - | phoE or ompN or ompF or ompC | -
Chloride (Cl-1) transport via diffusion (extracellular to periplasm) | Chloride [extracellular space] <=> Chloride [periplasm] | several | - | phoE or ompF or ompN or ompC | -
CMP transport via diffusion (extracellular to periplasm) | CMP [extracellular space] <=> CMP [periplasm] | several | - | phoE or ompF or ompN or ompC | -
Chloramphenicol transport via diffusion (extracellular to periplasm) | Chloramphenicol [extracellular space] <=> Chloramphenicol [periplasm] | several | - | ompC or ompF or ompN or phoE | -
CO2 transport via diffusion (extracellular to periplasm) | CO2 [extracellular space] <=> CO2 [periplasm] | several | - | phoE or ompF or ompN or ompC | -
Cobalt (Co+2) transport via diffusion (extracellular to periplasm) | Co2+ [extracellular space] <=> Co2+ [periplasm] | several | - | phoE or ompF or ompN or ompC | -
D-carnitine transport via diffusion (extracellular to periplasm) | D-Carnitine [extracellular space] <=> D-Carnitine [periplasm] | several | - | ompN or ompC or phoE or ompF | -
L-carnitine transport via diffusion (extracellular to periplasm) | L-Carnitine [extracellular space] <=> L-Carnitine [periplasm] | several | - | phoE or ompF or ompN or ompC | -
Cytosine transport via diffusion (extracellular to periplasm) | Cytosine [extracellular space] <=> Cytosine [periplasm] | several | - | phoE or ompF or ompN or ompC | -
Copper (Cu+2) transport via diffusion (extracellular to periplasm) | Copper [extracellular space] <=> Copper [periplasm] | several | - | ompN or ompC or phoE or ompF | -
Copper (Cu+1) transport via diffusion (extracellular to periplasm) | Cu+ [extracellular space] <=> Cu+ [periplasm] | several | - | phoE or ompF or ompN or ompC | -
Cyanide transport via diffusion (extracellular to periplasm) | Hydrogen cyanide [extracellular space] <=> Hydrogen cyanide [periplasm] | several | - | phoE or ompF or ompN or ompC | -
Cyanate transport via diffusion (extracellular to periplasm) | Cyanate [extracellular space] <=> Cyanate [periplasm] | several | - | ompC or phoE or ompF or ompN | -
D-cysteine transport via diffusion (extracellular to periplasm) | D-Cysteine [extracellular space] <=> D-Cysteine [periplasm] | several | - | phoE or ompF or ompN or ompC | -
L cystine transport via diffusion extracellular to periplasm | L Cystine [extracellular space] <=> L Cystine [periplasm] | several | - | ompF or phoE or ompN or ompC | -
L-cysteine transport via diffusion (extracellular to periplasm) | L-Cysteine [extracellular space] <=> L-Cysteine [periplasm] | several | - | phoE or ompF or ompN or ompC | -
Cytidine transport via diffusion (extracellular to periplasm) | Cytidine [extracellular space] <=> Cytidine [periplasm] | several | - | phoE or ompF or ompN or ompC | -
D-Alanine transport via diffusion (extracellular to periplasm) | D-Alanine [extracellular space] <=> D-Alanine [periplasm] | several | - | phoE or ompF or ompN or ompC | -
DAMP transport via diffusion (extracellular to periplasm) | DAMP [extracellular space] <=> DAMP [periplasm] | several | - | phoE or ompF or ompN or ompC | -
1,5-Diaminopentane transport via diffusion (extracellular to periplasm) | 1,5-Diaminopentane [extracellular space] <=> 1,5-Diaminopentane [periplasm] | several | - | phoE or ompF or ompN or ompC | -
Decanoate transport via diffusion (extracellular to periplasm) | Decanoate (n-C10:0) [extracellular space] <=> Decanoate (n-C10:0) [periplasm] | several | - | phoE or ompF or ompN or ompC | -
DCMP transport via diffusion (extracellular to periplasm) | DCMP [extracellular space] <=> DCMP [periplasm] | several | - | phoE or ompF or ompN or ompC | -
2-dehydro-3-deoxy-D-gluconate transport via diffusion (extracellular to periplasm) | 2-Dehydro-3-deoxy-D-gluconate [extracellular space] <=> 2-Dehydro-3-deoxy-D-gluconate [periplasm] | several | - | phoE or ompF or ompN or ompC | -
DGMP transport via diffusion (extracellular to periplasm) | DGMP [extracellular space] <=> DGMP [periplasm] | several | - | phoE or ompF or ompN or ompC | -
Deoxyguanosine transport via diffusion (extracellular to periplasm) | Deoxyguanosine [extracellular space] <=> Deoxyguanosine [periplasm] | several | - | phoE or ompF or ompN or ompC | -
Dihydroxyacetone transport via diffusion (extracellular to periplasm) | Dihydroxyacetone [extracellular space] <=> Dihydroxyacetone [periplasm] | several | - | phoE or ompF or ompN or ompC | -
DIMP transport via diffusion (extracellular to periplasm) | DIMP C10H12N4O7P [extracellular space] <=> DIMP C10H12N4O7P [periplasm] | several | - | phoE or ompF or ompN or ompC | -
Deoxyinosine transport via diffusion (extracellular to periplasm) | Deoxyinosine [extracellular space] <=> Deoxyinosine [periplasm] | several | - | phoE or ompF or ompN or ompC | -
Dimethyl sulfoxide transport via diffusion (extracellular to periplasm) | Dimethyl sulfoxide [extracellular space] <=> Dimethyl sulfoxide [periplasm] | several | - | phoE or ompF or ompN or ompC | -
Dimethyl sulfide transport via diffusion (extracellular to periplasm) | Dimethyl sulfide [extracellular space] <=> Dimethyl sulfide [periplasm] | several | - | phoE or ompF or ompN or ompC | -
Dopamine transport via diffusion (extracellular to periplasm) | Dopamine [extracellular space] <=> Dopamine [periplasm] | several | - | phoE or ompF or ompN or ompC | -
Doxorubicin transport via diffusion (extracellular to periplasm) | Doxorubicin [extracellular space] <=> Doxorubicin [periplasm] | several | - | ompF or ompC or ompN or phoE | -
D-serine transport via diffusion (extracellular to periplasm) | D-Serine [extracellular space] <=> D-Serine [periplasm] | several | - | phoE or ompF or ompN or ompC | -
DTMP transport via diffusion (extracellular to periplasm) | DTMP [extracellular space] <=> DTMP [periplasm] | several | - | phoE or ompF or ompN or ompC | -
DUMP transport via diffusion (extracellular to periplasm) | DUMP [extracellular space] <=> DUMP [periplasm] | several | - | phoE or ompF or ompN or ompC | -
D-xylonate transport via diffusion (extracellular) | D-Xylonate [extracellular space] <=> D-Xylonate [periplasm] | several | - | ompN or ompF or ompC | -
D-lactate transport via diffusion (extracellular to periplasm) | D-Lactate [extracellular space] <=> D-Lactate [periplasm] | several | - | phoE or ompF or ompN or ompC | -
Ethanolamine transport via diffusion (extracellular) | Ethanolamine [extracellular space] <=> Ethanolamine [periplasm] | several | - | phoE or ompF or ompN or ompC | -
Ethanesulfonate transport via diffusion (extracellular to periplasm) | Ethanesulfonate [extracellular space] <=> Ethanesulfonate [periplasm] | several | - | phoE or ompF or ompN or ompC | -
Ethanol transport via diffusion (extracellular to periplasm) | Ethanol [extracellular space] <=> Ethanol [periplasm] | several | - | phoE or ompF or ompN or ompC | -
Fructose 6-phosphate transport via diffusion (extracellular to periplasm) | D-Fructose 6-phosphate [extracellular space] <=> D-Fructose 6-phosphate [periplasm] | several | - | phoE or ompF or ompN or ompC | -
Formaldehyde transport via diffusion (extracellular to periplasm) | Formaldehyde [extracellular space] <=> Formaldehyde [periplasm] | several | - | phoE or ompF or ompN or ompC | -
Iron (II) transport via diffusion (extracellular to periplasm) | Fe2+ [extracellular space] <=> Fe2+ [periplasm] | several | - | ompN or ompC or phoE or ompF | -
Iron (III) transport via diffusion (extracellular to periplasm) | Fe3+ [extracellular space] <=> Fe3+ [periplasm] | several | - | phoE or ompF or ompN or ompC | -
Formate transport via diffusion (extracellular to periplasm) | Formate [extracellular space] <=> Formate [periplasm] | several | - | phoE or ompF or ompN or ompC | -
Fructoselysine transporter via diffusion (extracellular) | Fructoselysine [extracellular space] <=> Fructoselysine [periplasm] | several | - | phoE or ompF or ompN or ompC | -
D-fructuronate transport via diffusion (extracellular) | D-Fructuronate [extracellular space] <=> D-Fructuronate [periplasm] | several | - | phoE or ompF or ompN or ompC | -
D-fructose transport via diffusion (extracellular to periplasm) | D-Fructose [extracellular space] <=> D-Fructose [periplasm] | several | - | phoE or ompF or ompN or ompC | -
L-fucose transport via diffusion (extracellular to periplasm) | L-Fucose [extracellular space] <=> L-Fucose [periplasm] | several | - | phoE or ompF or ompN or ompC | -
Fumarate transport via diffusion (extracellular to periplasm) | Fumarate [extracellular space] <=> Fumarate [periplasm] | several | - | phoE or ompF or ompN or ompC | -
Fusidic acid transport via diffusion (extracellular to periplasm) | Fusidic acid [extracellular space] <=> Fusidic acid [periplasm] | several | - | ompC or ompF or ompN or phoE | -
Fluoride transport via diffusion | Fluoride [periplasm] <=> Fluoride [extracellular space] | several | - | phoE or ompF or ompC or ompN | -
D-glucose 1-phosphate transport via diffusion | D-Glucose 1-phosphate [extracellular space] <=> D-Glucose 1-phosphate [periplasm] | several | - | phoE or ompF or ompN or ompC | -
Glycero-3-phosphocholine transport via diffusion (extracellular to periplasm) | Sn-Glycero-3-phosphocholine [extracellular space] <=> Sn-Glycero-3-phosphocholine [periplasm] | several | - | phoE or ompF or ompN or ompC | -
Glycero-3-phosphoethanolamine transport via diffusion (extracellular to periplasm) | Sn-Glycero-3-phosphoethanolamine [extracellular space] <=> Sn-Glycero-3-phosphoethanolamine [periplasm] | several | - | ompF or ompN or ompC or phoE | -
Glycerophoglycerol transport via diffusion (extracellular to periplasm) | Glycerophosphoglycerol [extracellular space] <=> Glycerophosphoglycerol [periplasm] | several | - | phoE or ompF or ompN or ompC | -
Glycero-3-phospho-1-inositol transport via diffusion (extracellular to periplasm) | Sn-Glycero-3-phospho-1-inositol [extracellular space] <=> Sn-Glycero-3-phospho-1-inositol [periplasm] | several | - | phoE or ompF or ompN or ompC | -
Glycerophosphserine transport via diffusion (extracellular to periplasm) | Glycerophosphoserine [extracellular space] <=> Glycerophosphoserine [periplasm] | several | - | phoE or ompF or ompN or ompC | -
Glucose 6-phosphate transport via diffusion (extracellular to periplasm) | D-Glucose 6-phosphate [extracellular space] <=> D-Glucose 6-phosphate [periplasm] | several | - | phoE or ompF or ompN or ompC | -
D-galactose 1-phosphate transport via diffusion (extracellular to periplasm) | Alpha-D-Galactose 1-phosphate [extracellular space] <=> Alpha-D-Galactose 1-phosphate [periplasm] | several | - | phoE or ompF or ompN or ompC | -
Beta D-galactose transport via diffusion (extracellular to periplasm) | Beta D-Galactose [extracellular space] <=> Beta D-Galactose [periplasm] | several | - | ompC or phoE or ompF or ompN | -
L-galactonate transport via diffusion (extracellular to periplasm) | L-Galactonate [extracellular space] <=> L-Galactonate [periplasm] | several | - | ompC or ompN or ompF or phoE | -
D-galactonate transport via diffusion (extracellular to periplasm) | D-Galactonate [extracellular space] <=> D-Galactonate [periplasm] | several | - | phoE or ompF or ompN or ompC | -
D-galactarte transport via diffusion (extracellular to periplasm) | D-Galactarate [extracellular space] <=> D-Galactarate [periplasm] | several | - | phoE or ompF or ompN or ompC | -
Galactitol transport via diffusion (extracellular to periplasm) | Galactitol [extracellular space] <=> Galactitol [periplasm] | several | - | phoE or ompF or ompN or ompC | -
D-galacturonate transport via diffusion (extracellular to periplasm) | D-Galacturonate [extracellular space] <=> D-Galacturonate [periplasm] | several | - | phoE or ompF or ompN or ompC | -
D-galactose transport via diffusion (extracellular to periplasm) | D-Galactose [extracellular space] <=> D-Galactose [periplasm] | several | - | phoE or ompF or ompN or ompC | -
D-glucosamine 6-phosphate transport via diffusion (extracellular to periplasm) | D-Glucosamine 6-phosphate [extracellular space] <=> D-Glucosamine 6-phosphate [periplasm] | several | - | phoE or ompF or ompN or ompC | -
D-glucosamine transport via diffusion (extracellular to periplasm) | D-Glucosamine [extracellular space] <=> D-Glucosamine [periplasm] | several | - | phoE or ompF or ompN or ompC | -
Gamma-butyrobetaine transport via diffusion (extracellular to periplasm) | Gamma-butyrobetaine [extracellular space] <=> Gamma-butyrobetaine [periplasm] | several | - | phoE or ompF or ompN or ompC | -
GDP transport via diffusion (extracellular to periplasm) | GDP [extracellular space] <=> GDP [periplasm] | several | - | ompF or ompN or ompC or phoE | -
D-gluconate transport via diffusion (extracellular to periplasm) | D-Gluconate [extracellular space] <=> D-Gluconate [periplasm] | several | - | phoE or ompF or ompN or ompC | -
D-glucarate transport via diffusion (extracellular to periplasm) | D-Glucarate [extracellular space] <=> D-Glucarate [periplasm] | several | - | phoE or ompF or ompN or ompC | -
D-glucuronate 1-phosphate transport via diffusion (extracellular to periplasm) | D-Glucuronate 1-phosphate [extracellular space] <=> D-Glucuronate 1-phosphate [periplasm] | several | - | phoE or ompF or ompN or ompC | -
D-glucuronat transport via diffusion (extracellular to periplasm) | D-Glucuronate [extracellular space] <=> D-Glucuronate [periplasm] | several | - | phoE or ompF or ompN or ompC | -
Glucose transport via diffusion (extracellular to periplasm) | D-Glucose [extracellular space] => D-Glucose [periplasm] | several | - | lamB | -
L-glutamine transport via diffusion (extracellular to periplasm) | L-Glutamine [extracellular space] <=> L-Glutamine [periplasm] | several | - | ompF or ompN or ompC or phoE | -
L-glutamate transport via diffusion (extracellular to periplasm) | L-Glutamate [extracellular space] <=> L-Glutamate [periplasm] | several | - | phoE or ompF or ompN or ompC | -
Glyceraldehyde transport via diffusion (extracellular to periplasm) | D-Glyceraldehyde [extracellular space] <=> D-Glyceraldehyde [periplasm] | several | - | phoE or ompF or ompN or ompC | -
Glycine betaine transport via diffusion (extracellular to periplasm) | Glycine betaine [extracellular space] <=> Glycine betaine [periplasm] | several | - | phoE or ompF or ompN or ompC | -

Subsystem: Transport, Outer Membrane Porin